Arginine and proline metabolism in Ruminococcus gauvreauii DSM 19829
Subsystem of AGORA 1.03 Ruminococcus gauvreauii DSM 19829, a genome-scale metabolic model of Ruminococcus gauvreauii DSM 19829. It holds 21 reactions and 25 genes.

1. 1-Pyrroline-4-hydroxy-2-carboxylate aminohydrolase (decyclizing)
   1-Pyrroline-4-hydroxy-2-carboxylate + H2O + H+ <-> 2,5-Dioxopentanoate + Ammonium  (cytosol)
   Genes: g.207264.CDS.3756

2. acetylornithine transaminase, EC 2.6.1.11
   N(2)-acetyl-L-ornithine + 2-Oxoglutarate <-> 2-acetamido-5-oxopentanoate + L-glutamate(1-)  (cytosol)
   Genes: g.207264.CDS.1234

3. glutamate 5-kinase, EC 2.7.2.11
   ATP + L-glutamate(1-) -> ADP + L-Glutamate 5-phosphate  (cytosol)
   Genes: g.207264.CDS.3403

4. Glutamate-5-semialdehyde dehydrogenase, reversible
   L-Glutamate 5-phosphate + H+ + NADPH <-> L-Glutamate 5-semialdehyde + NADP+ + phosphate  (cytosol)
   Genes: g.207264.CDS.3866

5. ornithine transacetylase, EC 2.3.1.35
   N(2)-acetyl-L-ornithine + L-glutamate(1-) <-> N-acetyl-L-glutamate(2-) + Ornithine  (cytosol)
   Genes: g.207264.CDS.1311

6. acetylglutamate kinase, EC 2.7.2.8
   N-acetyl-L-glutamate(2-) + ATP -> N-acetyl-L-gamma-glutamyl phosphate(3-) + ADP  (cytosol)
   Genes: g.207264.CDS.1835 or g.207264.CDS.1835

7. amidase, EC 3.5.1.4
   4-Guanidinobutanamide + H2O -> 4-Guanidinobutanoate + Ammonium  (cytosol)
   Genes: g.207264.CDS.1343 or g.207264.CDS.1078

8. amidase, EC 3.5.1.11, 3.5.1.4
   H2O + 2-Phenylacetamide -> Ammonium + phenylacetate  (cytosol)
   Genes: g.207264.CDS.1078 or g.207264.CDS.1343

9. amidase, EC 3.5.1.4
   Acetamide + H2O -> acetate + Ammonium  (cytosol)
   Genes: g.207264.CDS.1343 or g.207264.CDS.1078

10. amidase, EC 3.5.1.4
   Acrylamide + H2O -> acrylate + Ammonium  (cytosol)
   Genes: g.207264.CDS.1078 or g.207264.CDS.1343

11. arginine decarboxylase, EC 4.1.1.19
   L-argininium(1+) + H+ -> agmatinium(2+) + CO2  (cytosol)
   Genes: g.207264.CDS.2649 or g.207264.CDS.3432

12. Agmantine deiminase
   agmatinium(2+) + H2O -> N-Carbamoylputrescine + Ammonium  (cytosol)
   Genes: g.207264.CDS.2030

13. N-Carbamoylputrescine amidase
   H2O + 2 H+ + N-Carbamoylputrescine -> CO2 + Ammonium + Putrescine  (cytosol)
   Genes: g.207264.CDS.2912 or g.207264.CDS.1343

14. Carbamate kinase, EC 2.7.2.2
   ATP + CO2 + Ammonium <-> ADP + Carbamoyl phosphate + 2 H+  (cytosol)
   Genes: g.207264.CDS.1482

15. L-Erythro-4-Hydroxyglutamate:2-Oxoglutarate Aminotransferase, EC 2.6.1.23
   2-Oxoglutarate + erythro-4-hydroxy-L-glutamate(1-) -> 4-hydroxy-2-oxoglutarate(2-) + L-glutamate(1-)  (cytosol)
   Genes: g.207264.CDS.2706 or g.207264.CDS.3018 or g.207264.CDS.3615 or g.207264.CDS.76 or g.207264.CDS.94 or g.207264.CDS.2351

16. gamma-glutamyl-gamma aminobutyric acid dehydrogenase, EC 1.2.1.-
   gamma-glutamyl-gamma-butyraldehyde + H2O + NADP+ <-> gamma-glutamyl-gamma aminobutyric acid + 2 H+ + NADPH  (cytosol)
   Genes: g.207264.CDS.3842

17. Gamma-glutamyl-gamma aminobutyric acid dehydrogenase, NAD
   gamma-glutamyl-gamma-butyraldehyde + H2O + NAD+ <-> gamma-glutamyl-gamma aminobutyric acid + 2 H+ + NADH  (cytosol)
   Genes: g.207264.CDS.3842

18. methylthioadenosine nucleosidase, EC 3.2.2.16, 3.2.2.9
   5-Methylthioadenosine + H2O -> 5-Methylthio-D-ribose + Adenine  (cytosol)
   Genes: (g.207264.CDS.667 or g.207264.CDS.526) and (g.207264.CDS.667 or g.207264.CDS.526)

19. L-ProlineNADP+ 5-oxidoreductase
   NADP+ + L-proline <-> 1-Pyrroline-5-carboxylate + 2 H+ + NADPH  (cytosol)
   Genes: g.207264.CDS.260

20. L-ProlineNAD+ 5-Oxidoreductase, EC 1.5.1.2, 1.5.99.8
   NAD+ + L-proline -> 1-Pyrroline-5-carboxylate + 2 H+ + NADH  (cytosol)
   Genes: g.207264.CDS.260

21. Proline dehydrogenase (trans-4-Hydroxy-L-proline)
   trans-4-hydroxy-L-proline + FAD <-> L-1-Pyrroline-3-hydroxy-5-carboxylate + FADH2 + H+  (cytosol)
   Genes: g.207264.CDS.2317 or g.207264.CDS.1996